One subsystem of KBase model GCF_000264455.2, a genome-scale metabolic model of Tistrella mobilis KA081020-065: 16 reactions and 23 genes.
The model file names no subsystems; reactions are grouped by the subsystem or pathway that their identifiers have in BiGG, VMH, KEGG or MetaCyc, so a group may be only a fragment of its pathway.

reaction | equation | compartment | EC | gene rule | PMID
(R)-Glycerate:NAD+ oxidoreductase | NAD + Glycerate <=> NADH + H+ + Tartronate semialdehyde | cytosol | 1.1.1.60 | TMO_RS01535 | -
hydroxypyruvate aldose-ketose-isomerase | Hydroxypyruvate <=> Tartronate semialdehyde | cytosol | 5.3.1.22 | TMO_RS07940 | -
(R)-Glycerate:NADP+ oxidoreductase | NADP + Glycerate <=> NADPH + H+ + Tartronate semialdehyde | cytosol | 1.1.1.60 | TMO_RS01535 | -
isocitrate glyoxylate-lyase (succinate-forming) | Isocitrate <=> Succinate + Glyoxalate | cytosol | 4.1.3.1 | TMO_RS19890 | -
Glycolate:NADP+ oxidoreductase | NADP + Glycolate <=> NADPH + Glyoxalate + H+ | cytosol | 1.1.1.26, 1.1.1.79 | TMO_RS17885 | -
Glycolate:NAD+ oxidoreductase | NAD + Glycolate <=> NADH + Glyoxalate + H+ | cytosol | 1.1.1.26, 1.1.1.29, 1.1.99.14 | TMO_RS17885 | -
aldehyde dehydrogenase (glyoxylate, NAD) | H2O + NAD + Glyoxalate <=> NADH + 2 H+ + Oxalate | cytosol | - | TMO_RS18815 and TMO_RS22830 and TMO_RS05170 and TMO_RS03080 and TMO_RS26225 and TMO_RS05385 | -
(3S)-3-carboxy-3-hydroxypropanoyl-CoA glyoxylate-lyase (acetyl-CoA-forming) | Malyl-CoA <=> Acetyl-CoA + Glyoxalate | cytosol | 4.1.3.24 | TMO_RS01785 and TMO_RS20050 | -
(R)-3-Hydroxybutanoyl-CoA:NADP+ oxidoreductase | NADP + (R)-3-Hydroxybutanoyl-CoA <=> NADPH + H+ + Acetoacetyl-CoA | cytosol | 1.1.1.36 | TMO_RS00795 | -
hydrogen-peroxide:hydrogen-peroxide oxidoreductase | 2 H2O2 => 2 H2O + O2 | cytosol | 1.11.1.21, 1.11.1.6 | TMO_RS02885 and TMO_RS01310 and TMO_RS20800 | -
10-Formyltetrahydrofolate amidohydrolase | H2O + 10-Formyltetrahydrofolate => Formate + H+ + Tetrahydrofolate | cytosol | 3.5.1.10 | TMO_RS26610 | -
Formate:NAD+ oxidoreductase | NAD + Formate => NADH + CO2 | cytosol | 1.17.1.9, 1.2.1.2 | TMO_RS02210 or TMO_RS05150 | -
L-Glutamate:ferredoxin oxidoreductase (transaminating) | 2 L-Glutamate + 2 Oxidizedferredoxin <=> 2-Oxoglutarate + L-Glutamine + 2 H+ + 2 Reducedferredoxin | cytosol | 1.4.7.1 | TMO_RS15245 | -
2-Phosphoglycolate phosphohydrolase | H2O + 2-Phosphoglycolate => Phosphate + Glycolate | cytosol | 3.1.3.18 | TMO_RS27350 and TMO_RS06895 | -
Glycolate:oxygen 2-oxidoreductase | O2 + Glycolate => H2O2 + Glyoxalate | cytosol | 1.1.3.15 | TMO_RS26170 | -
glycolaldehyde:NAD+ oxidoreductase | H2O + NAD + Glycolaldehyde => NADH + 2 H+ + Glycolate | cytosol | 1.2.1.21 | - | -

Subsystem: Glyoxylate and dicarboxylate metabolism